Gut microbiome atlas model msp_0368c, a genome-scale metabolic model of Aeromonas veronii (metagenomic species pangenome msp_0368c): subsystems with one or two reactions
The model file names no subsystems; reactions are grouped by the subsystem or pathway that their identifiers have in BiGG, VMH, KEGG or MetaCyc, so a group may be only a fragment of its pathway.

(aminomethyl)phosphonate degradation
1. Pyrophosphate phosphohydrolase, EC 3.6.1.1
   H2O + PPi → 2 Phosphate + 2 H+  (cytosol)

pyruvate fermentation to acetate and lactate I
1. pyruvate:NAD+ 2-oxidoreductase (CoA-acetylating), EC 1.2.4.1, 1.8.1.4, 2.3.1.12, 1.2.1.51
   NAD + CoA + Pyruvate → NADH + CO2 + Acetyl-CoA  (cytosol)

superoxide radicals degradation
1. Superoxide:superoxide oxidoreductase, EC 1.15.1.1
   2 O2- → O2 + H2O2  (cytosol)

D-Alanine metabolism
1. L-Alanine racemase, EC 5.1.1.1
   L-Alanine ⇌ D-Alanine  (cytosol)
2. D-AlanineD-Alanine ligase (ADP-forming), EC 6.3.2.4
   ATP + 2 D-Alanine → ADP + Phosphate + H+ + Ala-Ala  (cytosol)

superpathway of chorismate metabolism
1. GTP 7,8-8,9-dihydrolase, EC 3.5.4.16
   H2O + GTP → Formate + H+ + 7,8-Dihydroneopterin 3'-triphosphate  (cytosol)
2. ATP:2,3-dihydroxybenzoate adenylyltransferase, EC 2.7.7.58, 6.3.2.-
   ATP + H+ + 2,3-Dihydroxybenzoate ⇌ PPi + (2,3-Dihydroxybenzoyl)adenylate  (cytosol)

S-methyl-5-thio-alpha-D-ribose 1-phosphate degradation II
1. O-Acetyl-L-homoserine acetate-lyase (adding methanethiol), EC 2.5.1.49, 4.2.99.10
   MTTL + O-Acetyl-L-homoserine → Acetate + L-Methionine + H+  (cytosol)

Carbon fixation pathways in prokaryotes
1. rxn00668, EC 1.3.1.-
   NADPH + H+ + Acrylyl-CoA → NADP + Propionyl-CoA  (cytosol)

beta-alanine biosynthesis II
1. Propanoate:CoA ligase (AMP-forming), EC 6.2.1.17, 6.2.1.1
   ATP + CoA + H+ + Propionate → PPi + AMP + Propionyl-CoA  (cytosol)

glycerol degradation V
1. Phosphoenolpyruvate:glycerone phosphotransferase, EC 2.7.1.121
   Phosphoenolpyruvate + Glycerone → Pyruvate + Glycerone-phosphate  (cytosol)

Synthesis and degradation of ketone bodies
1. (S)-3-Hydroxy-3-methylglutaryl-CoA acetoacetate-lyase, EC 4.1.3.4
   HMG-CoA ⇌ Acetyl-CoA + Acetoacetate  (cytosol)

Biosynthesis of siderophore group nonribosomal peptides
1. Isochorismate pyruvate-hydrolase, EC 3.3.2.1
   H2O + Isochorismate → Pyruvate + 2,3-Dihydroxy-2,3-dihydrobenzoate  (cytosol)
2. 2,3-dihydro-2,3-dihydroxybenzoate:NAD+ oxidoreductase, EC 1.3.1.28
   NAD + 2,3-Dihydroxy-2,3-dihydrobenzoate → NADH + H+ + 2,3-Dihydroxybenzoate  (cytosol)

superpathway of (Kdo)2-lipid A biosynthesis
1. D-Arabinose-5-phosphate ketol-isomerase, EC 5.3.1.13
   D-Arabinose5-phosphate ⇌ D-Ribulose5-phosphate  (cytosol)

succinoglycan biosynthesis
1. UDP galactose:undecaprenyl-phosphate galactose phosphotransferase, EC 2.7.8.6
   UDP-galactose + Undecaprenylphosphate ⇌ UMP + alpha-D-Galactosyl-diphosphoundecaprenol  (cytosol)

L-idonate degradation
1. D-Gluconate:NAD+ 5-oxidoreductase, EC 1.1.1.69
   NADH + H+ + 5-Dehydrogluconate → NAD + GLCN  (cytosol)
2. D-Gluconate:NADP+ 5-oxidoreductase, EC 1.1.1.69
   NADPH + H+ + 5-Dehydrogluconate → NADP + GLCN  (cytosol)

sedoheptulose bisphosphate bypass
1. ATP:Sedoheptulose 7-phosphate 1-phosphotransferase, EC 2.7.1.11
   ATP + Sedoheptulose7-phosphate → ADP + Sedoheptulose 1,7-bisphosphate  (cytosol)

L-lysine biosynthesis I
1. L-Aspartate-4-semialdehyde hydro-lyase (adding pyruvate and, EC 4.2.1.52
   Pyruvate + L-Aspartate4-semialdehyde → 2 H2O + H+ + Dihydrodipicolinate  (cytosol)

C5-Branched dibasic acid metabolism
1. Itaconate:CoA ligase (ADP-forming), EC 6.2.1.5
   ATP + CoA + Itaconate ⇌ ADP + Phosphate + Itaconyl-CoA  (cytosol)

glycocholate metabolism (bacteria)
1. 3alpha,7alpha,12alpha-Trihydroxy-5beta-cholanate:NAD+, EC 1.1.1.159
   NADH + H+ + 3alpha,12alpha-Dihydroxy-7-oxo-5beta-cholanate → NAD + Cholate  (cytosol)

phenylmercury acetate degradation
1. Hg:NADP+ oxidoreductase, EC 1.16.1.1
   NADP + Hg → NADPH + H+ + Hg2+  (cytosol)

Phenylpropanoid biosynthesis
1. phenylacrylic acid decarboxylase, EC 4.1.1.-
   H+ + 4-Coumarate → CO2 + 4-Vinylphenol  (cytosol)
2. rxn02415, EC 4.1.1.-
   H+ + Caffeate → CO2 + 3,4-Dihydroxystyrene  (cytosol)

L-cysteine degradation III
1. 3-mercaptopyruvate:cyanide sulfurtransferase, EC 2.8.1.2
   HCN + Mercaptopyruvate ⇌ Pyruvate + H+ + Thiocyanate  (cytosol)

superpathway of seleno-compound metabolism
1. O3-Acetyl-L-serine acetate-lyase (adding hydrogen sulfide), EC 2.5.1.47
   O-Acetyl-L-serine + Selenide ⇌ Acetate + H+ + Selenocysteine  (cytosol)

Caprolactam degradation
1. epsilon-Caprolactone lactonohydrolase, EC 3.1.1.17
   H2O + 2-Oxepanone → H+ + 6-Hydroxyhexanoate  (cytosol)

arachidonate metabolites biosynthesis
1. (5-Glutamyl)-peptide:amino-acid 5-glutamyltransferase, EC 2.3.2.2
   H2O + Leukotriene C4 ⇌ L-Glutamate + LTD4  (cytosol)

oleate beta-oxidation (isomerase-dependent, yeast)
1. 3-cis-Dodecenoyl-CoA delta3-cis-delta2-trans-isomerase, EC 5.3.3.8
   (3Z)-Dodecenoyl-CoA ⇌ (2E)-Dodecenoyl-CoA  (cytosol)

Phosphonate and phosphinate metabolism
1. (2-Aminoethyl)phosphonate:pyruvate aminotransferase, EC 2.6.1.37
   Pyruvate + Ciliatine ⇌ L-Alanine + Phosphonoacetaldehyde  (cytosol)

D-Arginine and D-ornithine metabolism
1. D-threo-2,4-diaminopentanoate:NADP+ oxidoreductase(phosphorylating), EC 1.2.1.12, 1.4.1.12
   H2O + NADP + 2,4-Diaminopentanoate ⇌ NADPH + NH3 + H+ + 2-Amino-4-oxopentanoate  (cytosol)

lactose degradation II
1. 3-Ketolactose galactohydrolase, EC 3.2.1.23
   H2O + 3-Ketolactose → beta-D-Glucose + 3-Keto-beta-D-galactose  (cytosol)

Ethylbenzene degradation
1. rxn03796, EC 2.3.1.16, 2.3.1.-
   CoA + Benzoyl acetyl-CoA → Acetyl-CoA + Benzoyl-CoA  (cytosol)

unsaturated, even numbered fatty acid beta-oxidation
1. rxn03874, EC 4.2.1.17
   H2O + Crotonyl-CoA ⇌ 3-Hydroxybutanoyl-CoA  (cytosol)

Butirosin and neomycin biosynthesis
1. FMNH2:NAD+ oxidoreductase, EC 1.5.1.29
   NADH + FMN + H+ → NAD + FMNH2  (cytosol)

Xylene degradation
1. 2-Hydroxy-5-methyl-cis,cis-muconic-semialdehyde formylhydrolase, EC 3.7.1.9
   H2O + 2-Hydroxy-5-methyl-cis,cis-muconic semialdehyde → Formate + H+ + 2-Hydroxy-cis-hex-2,4-dienoate  (cytosol)
2. methylmalonate-semialdehyde dehydrogenase (propanol), EC 1.2.1.27
   NAD + CoA + Propanal → NADH + H+ + Propionyl-CoA  (cytosol)

Limonene and pinene degradation
1. cis-2-Methyl-5-isopropylhexa-2,5-dienoyl-CoA hydro-lyase, EC 4.2.1.17
   H2O + cis-2-Methyl-5-isopropylhexa-2,5-dienoyl-CoA ⇌ 3-Hydroxy-2,6-dimethyl-5-methylene-heptanoyl-CoA  (cytosol)
2. trans-2-Methyl-5-isopropylhexa-2,5-dienoyl-CoA hydro-lyase, EC 4.2.1.17
   H2O + trans-2-Methyl-5-isopropylhexa-2,5-dienoyl-CoA ⇌ 3-Hydroxy-2,6-dimethyl-5-methylene-heptanoyl-CoA  (cytosol)

Isoflavonoid biosynthesis
1. vestitone:NADP+ oxidoreductase, EC 1.3.1.45
   NADPH + H+ + 2'-Hydroformononetin ⇌ NADP + Vestitone  (cytosol)

Biosynthesis of ansamycins
1. sedoheptulose-7-phosphate:D-glyceraldehyde-3-phosphate, EC 2.2.1.1
   ribose-5-phosphate + Aminofructose 6-phosphate → Sedoheptulose7-phosphate + Iminoerythrose 4-phosphate  (cytosol)

Naphthalene degradation
1. alcohol:NAD+ oxidoreductase, EC 1.1.1.1
   NADH + H+ + 1-Naphthaldehyde → NAD + 1-Naphthalenemethanol  (cytosol)
2. alcohol:NAD+ oxidoreductase, EC 1.1.1.1
   NADH + H+ + 2-Naphthaldehyde → NAD + (2-Naphthyl)methanol  (cytosol)

formaldehyde oxidation II (glutathione-dependent)
1. S-(hydroxymethyl)glutathione:NADP+ oxidoreductase, EC 1.1.1.284
   NADP + S-(Hydroxymethyl)glutathione → NADPH + H+ + S-Formylglutathione  (cytosol)

adenosylcobalamin biosynthesis II (aerobic)
1. S-adenosyl-L-methionine:precorrin-1 C-methyltransferase, EC 2.1.1.107
   S-Adenosyl-homocysteine + H+ + Precorrin 2 → S-Adenosyl-L-methionine + Precorrin 1  (cytosol)
2. S-adenosyl-L-methionine:uroporphyrinogen-III C-methyltransferase, EC 2.1.1.107
   S-Adenosyl-homocysteine + H+ + Precorrin 1 → S-Adenosyl-L-methionine + UroporphyrinogenIII  (cytosol)

long-chain fatty acid activation
1. fatty-acid--CoA ligase (tetradecanoate), EC 6.2.1.3
   ATP + CoA + H+ + Myristic acid → PPi + AMP + Myristoyl-CoA  (cytosol)

S-adenosyl-L-methionine cycle I
1. S-(5-deoxy-D-ribos-5-yl)-L-homocysteine homocysteine-lyase, EC 4.4.1.21
   S-Ribosylhomocysteine → Homocysteine + 4-5-dihydroxy-2-3-pentanedione  (cytosol)

Ether lipid metabolism
1. Acetyl-CoA:1-alkyl-sn-glycero-3-phosphate 2-O-acetyltransferase, EC 2.3.1.51
   Acyl-CoA + 1-Alkyl-sn-glycero-3-phosphate → CoA + 2-Acyl-1-alkyl-sn-glycero-3-phosphate  (cytosol)
2. Plasmenylethanolamine ethanolamine phosphohydrolase, EC 3.1.4.3
   H2O + H+ + Plasmenylethanolamine → Phosphoethanolamine + 1-Alkenyl-2-acylglycerol  (cytosol)

Glycosphingolipid biosynthesis - ganglio series
1. N-Acetyl-D-galactosaminyl-(N-acetylneuraminyl)-D-galactosyl-D-, EC 3.2.1.52
   H2O + GM2 → N-Acetyl-D-chondrosamine + GM3  (cytosol)

Penicillin and cephalosporin biosynthesis
1. Penicillin hydrolase, EC 3.5.2.6
   H2O + Penam → H+ + Penicilloic acid  (cytosol)

UREA CYCLE
1. rxn07456, EC 6.3.5.5
   2 ATP + NH3 + H2CO3 → 2 ADP + Phosphate + H+ + Carbamoylphosphate  (cytosol)

vancomycin resistance I
1. D-Ala-D-Ala dipeptidase, EC 3.4.13.22, 3.4.17.14
   H2O + Ala-Ala ⇌ 2 D-Alanine  (cytosol)

enterobacterial common antigen biosynthesis
1. UDP-N-acetylglucosamine:undecaprenylphosphate N-acetylglucosamine -1-phosphate transferase, EC 2.7.8.33
   UDP-N-acetylglucosamine + Undecaprenylphosphate ⇌ UMP + Undecaprenyl diphospho N-acetyl-glucosamine  (cytosol)

superpathway of cytosolic glycolysis (plants), pyruvate dehydrogenase and TCA cycle
1. 2-Oxogluterate dehydrogenase, EC 1.2.4.2, 1.8.1.4, 2.3.1.61
   NAD + CoA + 2-Oxoglutarate → NADH + CO2 + Succinyl-CoA  (cytosol)

superpathway of fatty acid biosynthesis II (plant)
1. enoyl-[acyl-carrier-protein] reductase (NADH) (n-C16:0), EC 1.3.1.9
   NADH + H+ + (2E)-Hexadecenoyl-[acp] → NAD + Palmitoyl-ACP  (cytosol)

superpathway of branched chain amino acid biosynthesis
1. ketol-acid reductoisomerase (2-Acetolactate), EC 1.1.1.86
   NADPH + H+ + 2-Aceto-2-hydroxybutanoate → NADP + 2,3-Dihydroxy-3-methylvalerate  (cytosol)

superpathway of methylglyoxal degradation
1. D-lactate dehydrogenase, EC 1.1.2.4
   D-Lactate + Ubiquinone-8 → Pyruvate + Ubiquinol-8  (cytosol)

superpathway of phospholipid biosynthesis I (bacteria)
1. stearoyl-glycerol-3-phosphate O-acyltransferase, EC 2.3.1.15
   Glycerol-3-phosphate + strcoa → CoA + 1-octadecanoyl-sn-glycerol 3-phosphate  (cytosol)

fructoselysine and psicoselysine degradation
1. rxn11510, EC 2.7.1.-
   ATP + fructoselysine → ADP + Fructoselysine 6-phosphate  (cytosol)

dehydro-D-arabinono-1,4-lactone biosynthesis
1. D-Arabinono-1,4-lactone:oxygen oxidoreductase, EC 1.1.3.37
   O2 + D-Arabinono-1,4-lactone → H2O2 + H+ + Dehydro-D-arabinono-1,4-lactone  (cytosol)

Fluorobenzoate degradation
1. Glutathione S-transferase, EC 2.5.1.18
   GSH + R-CN ⇌ H+ + HCN + R-S-Glutathione  (cytosol)

sulfide oxidation III (persulfide dioxygenase)
1. S-sulfanylglutathione:oxygen oxidoreductase, EC 1.13.11.18
   H2O + O2 + S-Sulfanylglutathione → GSH + Sulfite  (cytosol)

Chloroalkane and chloroalkene degradation
1. trans-3-Chloro-2-propene-1-ol:NAD+ oxidoreductase, EC 1.1.1.1
   NAD + trans-3-Chloro-2-propene-1-ol ⇌ NADH + H+ + 3-Chloroallyl aldehyde  (cytosol)
2. cis-3-Chloro-2-propene-1-ol:NAD+ oxidoreductase, EC 1.1.1.1
   NAD + cis-3-Chloro-2-propene-1-ol ⇌ NADH + H+ + cis-3-Chloroallyl aldehyde  (cytosol)

ketogluconate metabolism
1. 2-dehydro-L-idonate:NADP+ 5-oxidoreductase, EC 1.1.1.274
   NADP + L-Sorbosonate ⇌ NADPH + H+ + 2,5-diketo-D-gluconate  (cytosol)

ATP biosynthesis
1. ATP synthase (four protons for one ATP) (periplasm), EC 3.6.3.14, 7.1.2.2
   ADP [cytosol] + Phosphate [cytosol] + 4 H+ [extracellularC] → H2O [cytosol] + ATP [cytosol] + 3 H+ [cytosol]

L-leucine degradation I
1. 4-Methyl-2-oxopentanoate:NAD+ oxidoreductase, EC 1.2.1.25
   ADP + Phosphate + Isovaleryl-CoA → ATP + CoA + Isovaleric acid  (cytosol)